Ubiquinone and other terpenoid-quinone biosynthesis in Escherichia coli 179100
Subsystem of AGORA2 Escherichia coli 179100, a genome-scale metabolic model of Escherichia coli 179100, version 2.01. It holds 28 reactions and 17 genes.

1. oxidoreductase (2OMMBOX), EC 1.14.13.-
   2-Octaprenyl-3-methyl-6-methoxy-1,4-benzoquinone + Nicotinamide adenine dinucleotide phosphate - reduced + O2 → Water + Nicotinamide adenine dinucleotide phosphate + 2-Octaprenyl-3-methyl-5-hydroxy-6-methoxy-1,4-benzoquinone  (cytosol)
   Genes: 1125652.3.665_16.peg

2. 3-demethylubiquinone-9 3-o-methyltransferase (DMQMT2), EC 2.1.1.64
   S-Adenosyl-L-methionine + 2-Octaprenyl-3-methyl-5-hydroxy-6-methoxy-1,4-benzoquinone ⇌ S-Adenosyl-L-homocysteine + Ubiquinone-8  (cytosol)
   Genes: 1125652.3.2470_11.peg or 1125652.3.2470_11.peg

3. S-adenosylmethione,2-demthylmenaquinone methyltransferase (menaquinone 7) (AMMQT72)
   S-Adenosyl-L-homocysteine + Menaquinol 7 + Nicotinamide adenine dinucleotide phosphate → 2-Demethylmenaquinone 7 + S-Adenosyl-L-methionine + Nicotinamide adenine dinucleotide phosphate - reduced  (cytosol)

4. 1,4-dihydroxy-2-naphthoate polyprenyltransferase (DHNAOT7), EC 2.5.1.74
   2-Demethylmenaquinone 7 + Carbon dioxide + Nicotinamide adenine dinucleotide - reduced + Diphosphate → 1,4-Dihydroxy-2-naphthoate + all-trans-Heptaprenyl diphosphate + Nicotinamide adenine dinucleotide  (cytosol)

5. 1,4-dihydroxy-2-naphthoate octaprenyltransferase (DHNAOT)
   1,4-Dihydroxy-2-naphthoate + all-trans-Octaprenyl diphosphate → 2-Demethylmenaquinone 8 + Carbon dioxide + proton + Diphosphate  (cytosol)
   Genes: 1125652.3.4429.peg

6. S-adenosylmethione:2-demthylmenaquinone methyltransferase (menaquinone 8) (AMMQT8r)
   2-Demethylmenaquinone 8 + S-Adenosyl-L-methionine ⇌ S-Adenosyl-L-homocysteine + proton + Menaquinone 8  (cytosol)
   Genes: 1125652.3.4284.peg

7. 1,4-dihydroxy-2-naphthoate octaprenyltransferase (DHNAOT4), EC 2.5.1.74
   1,4-Dihydroxy-2-naphthoate + proton + all-trans-Octaprenyl diphosphate → 2-Demethylmenaquinol 8 + Carbon dioxide + Diphosphate  (cytosol)

8. S-adenosylmethione:2-demthylmenaquinole methyltransferase (menaquinone 8) (AMMQLT8), EC 2.1.1.163
   2-Demethylmenaquinol 8 + S-Adenosyl-L-methionine → S-Adenosyl-L-homocysteine + proton + Menaquinol 8  (cytosol)

9. 3-Dimethylubiquinonol 3-methyltransferase (DMQMT), EC 2.1.1.64
   2-Octaprenyl-3-methyl-5-hydroxy-6-methoxy-1,4-benzoquinol + S-Adenosyl-L-methionine → S-Adenosyl-L-homocysteine + proton + Ubiquinol-8  (cytosol)

10. 2-octaprenyl-6-hydroxyphenol methylase (OHPHM), EC 2.1.1.222, 2.1.1.64
   2-Octaprenyl-6-hydroxyphenol + S-Adenosyl-L-methionine → 2-Octaprenyl-6-methoxyphenol + S-Adenosyl-L-homocysteine + proton  (cytosol)
   Genes: 1125652.3.2470_11.peg or 1125652.3.2470_11.peg

11. 2-octaprenyl-6-methoxyphenol hydroxylase (2OMPHH), EC 1.14.13.-
   2-Octaprenyl-6-methoxyphenol + O2 → 2-Octaprenyl-6-methoxy-1,4-benzoquinone + Water  (cytosol)
   Genes: 1125652.3.3283.peg

12. 2-octaprenyl-6-methoxyphenol hydroxylase (anaerobic) (OMPHHX3), EC 1.14.13.-
   2-Octaprenyl-6-methoxyphenol + 2 ATP + 3 Water + Nicotinamide adenine dinucleotide → 2-Octaprenyl-6-methoxy-1,4-benzoquinol + 2 ADP + 3 proton + Nicotinamide adenine dinucleotide - reduced + 2 hydrogenphosphate  (cytosol)

13. 2-Octaprenyl-6-methoxy-benzoquinol methylase (OMBZLM), EC 2.1.1.201
   2-Octaprenyl-6-methoxy-1,4-benzoquinol + S-Adenosyl-L-methionine → 2-Octaprenyl-3-methyl-6-methoxy- 1,4-benzoquinol + S-Adenosyl-L-homocysteine + proton  (cytosol)

14. 2-Octaprenyl-3-methyl-6-methoxy-1,4-benzoquinol hydroxylase (anaerobic) (OMMBLHX3), EC 1.14.13.-
   2-Octaprenyl-3-methyl-6-methoxy- 1,4-benzoquinol + 2 ATP + 3 Water + Nicotinamide adenine dinucleotide → 2-Octaprenyl-3-methyl-5-hydroxy-6-methoxy-1,4-benzoquinol + 2 ADP + 3 proton + Nicotinamide adenine dinucleotide - reduced + 2 hydrogenphosphate  (cytosol)

15. Chorismate pyruvate lyase (CHRPL), EC 4.1.3.40
   chorismate → 4-hydroxybenzoate + Pyruvate  (cytosol)
   Genes: 1125652.3.4539_1.peg

16. Hydroxybenzoate octaprenyltransferase (HBZOPT), EC 2.5.1.39
   4-hydroxybenzoate + all-trans-Octaprenyl diphosphate → 3-Octaprenyl-4-hydroxybenzoate + Diphosphate  (cytosol)
   Genes: 1125652.3.4540_4.peg

17. Octaprenyl-hydroxybenzoate decarboxylase (OPHBDC), EC 4.1.1.-
   3-Octaprenyl-4-hydroxybenzoate + proton → 2-Octaprenylphenol + Carbon dioxide  (cytosol)
   Genes: 1125652.3.4292_6.peg

18. R04987 (NOPHMO), EC 1.14.13.-
   2-Octaprenylphenol + proton + Nicotinamide adenine dinucleotide phosphate - reduced + O2 → 2-Octaprenyl-6-hydroxyphenol + Water + Nicotinamide adenine dinucleotide phosphate  (cytosol)
   Genes: 1125652.3.3282.peg

19. 2-Octaprenylphenol hydroxylase (anaerobic) (OPHHX3)
   2-Octaprenylphenol + 2 ATP + 3 Water + Nicotinamide adenine dinucleotide → 2-Octaprenyl-6-hydroxyphenol + 2 ADP + 3 proton + Nicotinamide adenine dinucleotide - reduced + 2 hydrogenphosphate  (cytosol)

20. 2 succinyl 6 hydroxy 2 4 cyclohexadiene 1 carboxylate synthase (2S6HCC), EC 4.2.99.20, 2.2.1.9
   2-Oxoglutarate + proton + Isochorismate ⇌ 2-Succinyl-6-hydroxy-2,4-cyclohexadiene-1-carboxylate + Carbon dioxide + Pyruvate  (cytosol)

21. O-succinylbenzoate-CoA synthase (SUCBZS), EC 4.2.1.-
   2-Succinyl-6-hydroxy-2,4-cyclohexadiene-1-carboxylate → Water + o-Succinylbenzoate  (cytosol)
   Genes: 1125652.3.2498.peg

22. o-succinylbenzoate-CoA ligase (SUCBZL), EC 6.2.1.26
   ATP + Coenzyme A + o-Succinylbenzoate → AMP + Diphosphate + O-Succinylbenzoyl-CoA  (cytosol)
   Genes: 1125652.3.2497.peg

23. 1,4-dihydroxy-2-naphthoyl-CoA synthase (DHNAS)
   proton + O-Succinylbenzoyl-CoA → 1,4-Dihydroxy-2-naphthoyl-CoA + Water  (cytosol)
   Genes: EC179100_RS12910

24. 1,4-dihydroxy-2-naphthoyl-CoA hydrolase (NCOAH)
   1,4-Dihydroxy-2-naphthoyl-CoA + Water → Coenzyme A + 1,4-Dihydroxy-2-naphthoate + proton  (cytosol)
   Genes: 1125652.3.1906.peg

25. naphthoate synthase (NPHS), EC 4.1.3.36
   O-Succinylbenzoyl-CoA → Coenzyme A + 1,4-Dihydroxy-2-naphthoate  (cytosol)
   Genes: 1125652.3.2499.peg

26. isochorismate synthase (ICHORS), EC 5.4.99.6
   chorismate ⇌ Isochorismate  (cytosol)
   Genes: 1125652.3.2502.peg

27. 2-succinyl-5-enolpyruvyl-6-hydroxy-3-cyclohexene-1-carboxylic-acid synthase (SEPHCHS), EC 2.2.1.9
   2-Oxoglutarate + proton + Isochorismate → 2-Succinyl-5-enolpyruvyl-6-hydroxy-3-cyclohexene-1-carboxylate + Carbon dioxide  (cytosol)
   Genes: 1125652.3.2501.peg

28. 2-succinyl-6-hydroxy-2,4-cyclohexadiene-1-carboxylate synthase (SHCHCS3), EC 4.2.99.20
   2-Succinyl-5-enolpyruvyl-6-hydroxy-3-cyclohexene-1-carboxylate → 2-Succinyl-6-hydroxy-2,4-cyclohexadiene-1-carboxylate + Pyruvate  (cytosol)
   Genes: 1125652.3.2500.peg